Cardiolipin Biosynthesis CL(a-13:0/i-12:0/i-18:0/i-16:0)[rac] (SMP0430858, PW445440)

Organism: Mus musculus
Category: Metabolite Pathway / Metabolic
Propagated by homology from PW381641

Description
Cardiolipin (CL) is an important component of the inner mitochondrial membrane where it constitutes about 20% of the total lipid composition. It is essential for the optimal function of numerous enzymes that are involved in mitochondrial energy metabolism (Wikipedia). Cardiolipin biosynthesis occurs mainly in the mitochondria, but there also exists an alternative synthesis route for CDP-diacylglycerol that takes place in the endoplasmic reticulum. This second route may supplement this pathway. All membrane-localized enzymes are coloured dark green in the image. First, dihydroxyacetone phosphate (or glycerone phosphate) from glycolysis is used by the cytosolic enzyme glycerol-3-phosphate dehydrogenase [NAD(+)] to synthesize sn-glycerol 3-phosphate. Second, the mitochondrial outer membrane enzyme glycerol-3-phosphate acyltransferase esterifies an acyl-group to the sn-1 position of sn-glycerol 3-phosphate to form 1-acyl-sn-glycerol 3-phosphate (lysophosphatidic acid or LPA). Third, the enzyme 1-acyl-sn-glycerol-3-phosphate acyltransferase converts LPA into phosphatidic acid (PA or 1,2-diacyl-sn-glycerol 3-phosphate) by esterifying an acyl-group to the sn-2 position of the glycerol backbone. PA is then transferred to the inner mitochondrial membrane to continue cardiolipin synthesis. Fourth, magnesium-dependent phosphatidate cytidylyltransferase catalyzes the conversion of PA into CDP-diacylglycerol. Fifth, CDP-diacylglycerol--glycerol-3-phosphate 3-phosphatidyltransferase synthesizes phosphatidylglycerophosphate (PGP). Sixth, phosphatidylglycerophosphatase and protein-tyrosine phosphatase dephosphorylates PGP to form phosphatidylglycerol (PG). Last, cardiolipin synthase catalyzes the synthesis of cardiolipin by transferring a phosphatidyl group from a second CDP-diacylglycerol to PG. It requires a divalent metal cation cofactor.

Reactions among these elements
1. Dihydroxyacetone phosphate + NADH => Glycerol 3-phosphate + NAD; catalyst: Glycerol-3-phosphate dehydrogenase [NAD(+)], cytoplasmic (Gpd1)
2. Anteisotridecanoyl-CoA + Glycerol 3-phosphate => Coenzyme A + LysoPA(a-13:0/0:0); catalyst: Glycerol-3-phosphate acyltransferase
3. LysoPA(a-13:0/0:0) + Isododecanoyl-CoA => PA(a-13:0/i-12:0) + Coenzyme A; catalyst: 1-Acyl-sn-glycerol-3-phosphate acyltransferase epsilon
4. Cytidine triphosphate + PA(a-13:0/i-12:0) => Pyrophosphate + CDP-DG(a-13:0/i-12:0); catalyst: Phosphatidate cytidylyltransferase 2
5. CDP-DG(a-13:0/i-12:0) + Glycerol 3-phosphate => PGP(a-13:0/i-12:0) + Cytidine monophosphate; catalyst: CDP-diacylglycerol--glycerol-3-phosphate 3-phosphatidyltransferase, mitochondrial

Proteins
Glycerol-3-phosphate dehydrogenase [NAD(+)], cytoplasmic (Gpd1, P13707); Glycerol-3-phosphate dehydrogenase [NAD(+)], cytoplasmic (Gpd1, Q5DTS5); 1-Acyl-sn-glycerol-3-phosphate acyltransferase epsilon (Agpat5, Q9D1E8); 1-acyl-sn-glycerol-3-phosphate acyltransferase epsilon (Agpat5, Q8CGN6); Phosphatidate cytidylyltransferase 2 (Cds2, Q99L43); Phosphatidate cytidylyltransferase 2 (Cds2, Q6NSU1); CDP-diacylglycerol--glycerol-3-phosphate 3-phosphatidyltransferase, mitochondrial (Pgs1, Q8BHF7); CDP-diacylglycerol--glycerol-3-phosphate 3-phosphatidyltransferase, mitochondrial (Pgs1, Q8R4R7); Phosphatidylglycerophosphatase and protein-tyrosine phosphatase 1 (Ptpmt1, Q66GT5); Phosphatidylglycerophosphatase and protein-tyrosine phosphatase 1 (Ptpmt1, Q9D622); Glycerol-3-phosphate acyltransferase; Cardiolipin synthase

Genes in the diagram
Gpam, Crls1

Metabolites
Anteisotridecanoyl-CoA; CDP-DG(a-13:0/i-12:0); CDP-DG(i-18:0/i-16:0); Coenzyme A; Cytidine monophosphate; Cytidine triphosphate; Dihydroxyacetone phosphate; Glycerol 3-phosphate; Hydrogen Ion; Isododecanoyl-CoA; LysoPA(a-13:0/0:0); NAD; NADH; PA(a-13:0/i-12:0); PG(16:0/16:0); PGP(a-13:0/i-12:0); Phosphate; Pyrophosphate; Water

References
PMID 3027100, PMID 3755721, PMID 3015943, PMID 1721057, PMID 16682971, PMID 16141072